1674828.0 (lanl/friendlyNets): Pyrimidine metabolism
Organism: Bacteroidales bacterium Bact_14
45 reactions and 20 genes.
The model file names no subsystems; reactions are grouped by the subsystem or pathway that their identifiers have in BiGG, VMH, KEGG or MetaCyc, so a group may be only a fragment of its pathway.

1. ATP:CMP phosphotransferase, EC 2.7.4.14, 2.7.4.25
   ATP + CMP + H+ <-> ADP + CDP  (cytosol)
   Genes: MDA3823720.1

2. ATP:CDP phosphotransferase, EC 2.7.4.6
   ATP + CDP -> ADP + CTP  (cytosol)

3. CTP aminohydrolase, EC 3.5.4.13
   H2O + CTP + H+ -> NH3 + UTP  (cytosol)
   Genes: MDA3821865.1

4. Uridine triphosphate pyrophosphohydrolase, EC 3.6.1.19, 3.6.1.8
   H2O + UTP -> PPi + 2 H+ + UMP  (cytosol)
   Genes: MDA3821588.1

5. dATP:uridine 5'-phosphotransferase, EC 2.7.1.48
   dATP + Uridine <-> dADP + H+ + UMP  (cytosol)
   Genes: MDA3821784.1

6. Uridine 5'-monophosphate phosphohydrolase, EC 3.1.3.5
   H2O + UMP -> Phosphate + Uridine  (cytosol)
   Genes: MDA3823972.1 or MDA3823468.1

7. dTTP:uridine 5'-phosphotransferase, EC 2.7.1.48
   Uridine + TTP -> H+ + UMP + dTDP  (cytosol)
   Genes: MDA3821784.1

8. dGTP:uridine 5'-phosphotransferase, EC 2.7.1.48
   dGTP + Uridine <-> H+ + UMP + dGDP  (cytosol)
   Genes: MDA3821784.1

9. ATP:UMP phosphotransferase, EC 2.7.4.14, 2.7.4.22, 2.7.4.4
   ATP + H+ + UMP <-> ADP + UDP  (cytosol)
   Genes: MDA3822902.1

10. dCTP:uridine 5'-phosphotransferase, EC 2.7.1.48
   Uridine + dCTP <-> H+ + UMP + dCDP  (cytosol)
   Genes: MDA3821784.1

11. dUTP:uridine 5'-phosphotransferase, EC 2.7.1.48
   Uridine + dUTP <-> H+ + UMP + dUDP  (cytosol)
   Genes: MDA3821784.1

12. ITP:uridine 5'-phosphotransferase, EC 2.7.1.48
   ITP + Uridine <-> IDP + H+ + UMP  (cytosol)
   Genes: MDA3821784.1

13. dUTP:cytidine 5'-phosphotransferase, EC 2.7.1.48
   dUTP + Cytidine <-> dUDP + CMP + H+  (cytosol)
   Genes: MDA3821784.1

14. ATP:dCMP phosphotransferase, EC 2.7.4.14, 2.7.4.25
   dCMP + ATP + H+ <-> dCDP + ADP  (cytosol)
   Genes: MDA3823720.1

15. dCTP:cytidine 5'-phosphotransferase, EC 2.7.1.48
   dCTP + Cytidine <-> CMP + H+ + dCDP  (cytosol)
   Genes: MDA3821784.1

16. dGTP:cytidine 5'-phosphotransferase, EC 2.7.1.48
   dGTP + Cytidine <-> CMP + H+ + dGDP  (cytosol)
   Genes: MDA3821784.1

17. ATP:dTDP phosphotransferase, EC 2.7.4.6
   ATP + dTDP -> ADP + TTP  (cytosol)

18. dTTP:cytidine 5'-phosphotransferase, EC 2.7.1.48
   TTP + Cytidine -> CMP + H+ + dTDP  (cytosol)
   Genes: MDA3821784.1

19. UTP:uridine 5'-phosphotransferase, EC 2.7.1.48
   UTP + Uridine -> UDP + H+ + UMP  (cytosol)
   Genes: MDA3821784.1

20. GTP:uridine 5'-phosphotransferase, EC 2.7.1.48
   GTP + Uridine -> GDP + H+ + UMP  (cytosol)
   Genes: MDA3821784.1

21. ATP:uridine 5'-phosphotransferase, EC 2.7.1.48
   ATP + Uridine -> ADP + H+ + UMP  (cytosol)
   Genes: MDA3821784.1

22. dATP:cytidine 5'-phosphotransferase, EC 2.7.1.48
   dATP + Cytidine <-> CMP + H+ + dADP  (cytosol)
   Genes: MDA3821784.1

23. UTP:L-glutamine amido-ligase (ADP-forming), EC 6.3.4.2
   H2O + ATP + L-Glutamine + UTP -> ADP + Phosphate + L-Glutamate + CTP + 2 H+  (cytosol)
   Genes: MDA3824074.1

24. CTP diphosphohydrolase (diphosphate-forming), EC 3.6.1.-, 3.6.1.65, 3.6.1.8
   H2O + CTP -> PPi + CMP + 2 H+  (cytosol)
   Genes: MDA3821588.1

25. UTP:ammonia ligase(ADP-forming), EC 6.3.4.2
   ATP + NH3 + UTP -> ADP + Phosphate + CTP + 2 H+  (cytosol)
   Genes: MDA3824074.1

26. UTP:cytidine 5'-phosphotransferase, EC 2.7.1.48
   UTP + Cytidine -> UDP + CMP + H+  (cytosol)
   Genes: MDA3821784.1

27. orotidine-5'-phosphate carboxy-lyase (UMP-forming), EC 4.1.1.23
   Orotidylic acid + H+ -> UMP + CO2  (cytosol)
   Genes: MDA3823081.1

28. (S)-Dihydroorotate amidohydrolase, EC 3.5.2.3
   H2O + S-Dihydroorotate <-> N-Carbamoyl-L-aspartate + H+  (cytosol)
   Genes: MDA3823709.1

29. Cytidine-5'-monophosphate phosphohydrolase, EC 3.1.3.5, 3.1.3.91
   H2O + CMP -> Phosphate + Cytidine  (cytosol)
   Genes: MDA3823468.1 or MDA3823972.1

30. GTP:cytidine 5'-phosphotransferase, EC 2.7.1.-, 2.7.1.48
   GTP + Cytidine -> GDP + CMP + H+  (cytosol)
   Genes: MDA3821784.1

31. ATP:cytidine 5'-phosphotransferase, EC 2.7.1.-, 2.7.1.213, 2.7.1.48
   ATP + Cytidine -> ADP + CMP + H+  (cytosol)
   Genes: MDA3821784.1

32. hydrogen-carbonate:L-glutamine amido-ligase (ADP-forming, carbamate-phosphorylating), EC 6.3.5.5
   H2O + 2 ATP + L-Glutamine + H2CO3 -> 2 ADP + Phosphate + L-Glutamate + 2 H+ + Carbamoylphosphate  (cytosol)
   Genes: (MDA3821499.1 or MDA3823708.1) and MDA3824177.1

33. Carbamoyl-phosphate:L-aspartate carbamoyltransferase, EC 2.1.3.2
   L-Aspartate + Carbamoylphosphate -> Phosphate + H+ + N-Carbamoyl-L-aspartate  (cytosol)
   Genes: MDA3821112.1

34. dCTP aminohydrolase, EC 3.5.4.13
   H2O + H+ + dCTP -> NH3 + dUTP  (cytosol)
   Genes: MDA3821865.1

35. dUTP nucleotidohydrolase, EC 3.6.1.19, 3.6.1.23
   H2O + dUTP -> PPi + 2 H+ + dUMP  (cytosol)
   Genes: MDA3822974.1

36. 2'-Deoxyuridine 5'-monophosphate phosphohydrolase, EC 3.1.3.5
   H2O + dUMP -> Phosphate + Deoxyuridine  (cytosol)
   Genes: MDA3823972.1 or MDA3823972.1 or MDA3823468.1

37. deoxyuridine:orthophosphate 2-deoxy-D-ribosyltransferase, EC 2.4.2.1, 2.4.2.23, 2.4.2.3
   Phosphate + Deoxyuridine <-> Uracil + deoxyribose-1-phosphate  (cytosol)
   Genes: MDA3821671.1

38. UMP:diphosphate phospho-alpha-D-ribosyltransferase, EC 2.4.2.9
   Uracil + PRPP -> PPi + H+ + UMP  (cytosol)
   Genes: MDA3821113.1 and MDA3823809.1

39. NADPH:oxidized-thioredoxin oxidoreductase, EC 1.6.4.5, 1.8.1.9
   NADPH + H+ + trdox <-> NADP + trdrd  (cytosol)
   Genes: MDA3821547.1

40. 2'-Deoxycytidine 5'-monophosphate phosphohydrolase, EC 3.1.3.-, 3.1.3.5
   H2O + dCMP -> Deoxycytidine + Phosphate  (cytosol)
   Genes: MDA3823468.1 or MDA3823972.1

41. ATP:deoxycitidine 5'-phosphotransferase, EC 2.7.1.145, 2.7.1.74
   ATP + Deoxycytidine -> ADP + H+ + dCMP  (cytosol)

42. dCMP aminohydrolase, EC 3.5.4.12
   H2O + H+ + dCMP -> dUMP + NH3  (cytosol)
   Genes: MDA3821152.1

43. Thymidylate 5'-phosphohydrolase, EC 3.1.3.35, 3.1.3.5
   dTMP + H2O -> Phosphate + Thymidine  (cytosol)
   Genes: MDA3823972.1 or MDA3823468.1

44. ATP:thymidine 5'-phosphotransferase, EC 2.7.1.21
   ATP + Thymidine -> ADP + H+ + dTMP  (cytosol)

45. ATP:dTMP phosphotransferase, EC 2.7.4.12, 2.7.4.13, 2.7.4.9
   ATP + H+ + dTMP -> ADP + dTDP  (cytosol)